Listeria_monocytogenes_SLCC_2540 (opencobra/cobratoolbox), a genome-scale metabolic model of Listeria monocytogenes: subsystems with one or two reactions

Benzoate degradation
- 2-Hydroxymuconate <-> 4-Oxalocrotonate in the cytosol. 4-oxalocrotonate tautomerase, encoded by 879089.6.peg.2602.

beta-Alanine metabolism
- H+ + L-aspartate(1-) -> CO2 + beta-alanine in the cytosol. aspartate 1-decarboxylase (EC 4.1.1.11, 4.1.1.15), encoded by 879089.6.peg.1981.

Biotin metabolism
- Diphosphate + Biotinyl-5'-AMP -> H+ + ATP + Biotin in the cytosol. biotin-[acetyl-CoA-carboxylase] ligase, irreversible, encoded by 879089.6.peg.1985.
- ATP + Holocarboxylase (biotin covalent bound to Lys residue of apoC) + Bicarbonate -> H+ + phosphate + Carboxybiotin-carboxyl-carrier protein + ADP in the cytosol. biotin-carboxyl-carrier-protein:carbon-dioxide ligase (ADP-forming), encoded by 879089.6.peg.1407 and 879089.6.peg.1408 and 879089.6.peg.1985 and 879089.6.peg.1985.

Aminobenzoate degradation
- H2O + Benzamide -> Ammonium + benzoate in the cytosol. Acylamide aminohydrolase, encoded by 879089.6.peg.295.

Oxidative phosphorylation
- 4 H+ [cytosol] + 0.5 O2 [cytosol] + Menaquinol 8 [cytosol] -> H2O [cytosol] + 4 H+ [extracellular space] + Menaquinone 8 [cytosol]. Cytochrome oxidase, proton pump (Menaquinol), no gene assigned.
- H2O + Diphosphate -> H+ + 2 phosphate in the cytosol. inorganic diphosphatase (EC 3.6.1.1), encoded by 879089.6.peg.1528.

N-glycan synthesis
- Isopentenyl diphosphate + Farnesyl diphosphate -> Diphosphate + trans,trans,cis-Geranylgeranyl diphosphate in the cytosol. farnesyltranstransferase (trans,trans,cis-geranylgeranyl diphosphate-generating) (EC 2.5.1.-), encoded by 879089.6.peg.1365.

Lipopolysaccharide biosynthesis
- phosphate + Sucrose <-> D-Fructose + D-Glucose 1-phosphate in the cytosol. Glucosyltransferase IV, reversible, encoded by 879089.6.peg.266.
- H+ + NADPH + dTDP-4-dehydro-6-deoxy-L-mannose(2-) <-> NADP+ + dTDP-L-rhamnose in the cytosol. dTDP-4-dehydrorhamnose reductase, reversible, encoded by 879089.6.peg.1084.

tRNA Charging
- H+ + NADPH + L-Glutamyl-tRNA(Glu) -> NADP+ + L-Glutamate 1-semialdehyde + tRNA (Glu) in the cytosol. glutamyl-tRNA reductase (EC 1.2.1.70), encoded by 879089.6.peg.1638.
- ATP + L-glutamate(1-) + tRNA (Glu) -> AMP + Diphosphate + L-Glutamyl-tRNA(Glu) in the cytosol. Glutamyl-tRNA synthetase (EC 6.1.1, 6.1.1.17, 6.1.1.24), encoded by 879089.6.peg.245.

Tetrahydrobiopterin metabolism
- H2O + GTP -> H+ + 7,8-dihydroneopterin 3'-triphosphate(4-) + Formate in the cytosol. GTP cyclohydrolase I (EC 3.5.4.16), encoded by 879089.6.peg.2014.

Miscellaneous
- H2O + CO2 <-> H+ + Bicarbonate in the cytosol. carboxylic acid dissociation, no gene assigned.

Biosynthesis of siderophore group nonribosomal peptides
- H2O + Isochorismate -> pyruvate + 2,3-Dihydro-2,3-dihydroxybenzoate in the cytosol. isochorismatase (EC 3.3.2.1), encoded by 879089.6.peg.633.

Lipoate metabolism
- ATP + Lipoate <-> Diphosphate + lipoyl-AMP(1-) in the cytosol. RE1944 (EC 2.7.7.63, 6.3.1.20), encoded by 879089.6.peg.931 or 879089.6.peg.764.

Naphthalene degradation
- Succinyl-CoA + Naphthyl-2-methyl-succinic acid <-> Succinate + Naphthyl-2-methyl-succinyl-CoA in the cytosol. Acetyl-CoA:acetoacetyl-CoA transferase, alpha subunit (EC 2.8.3.8), encoded by 879089.6.peg.2267.

Plant polysaccharide degradation
- H2O + Sucrose -> D-glucose + D-Fructose in the cytosol. sucrose hydrolyzing enzyme (EC 2.4.1.10, 2.4.1.4, 2.4.1.9), encoded by 879089.6.peg.189.

Others
- H2O + Oxidized thioredoxin + Peptide-L-methionine <-> Reduced thioredoxin + Peptide-L-methionine (R)-S-oxide in the cytosol. Peptide-methionine thioredoxin-disulfide S-oxidoreductase, encoded by 879089.6.peg.1941.

Sulfur metabolism
- H+ + NADPH + Oxidized thioredoxin <-> NADP+ + Reduced thioredoxin in the cytosol. Thioredoxin reductase (EC 1.8.1.9), encoded by 879089.6.peg.2514 or 879089.6.peg.2043 or 879089.6.peg.2428.